Pyrimidine synthesis in Staphylococcus aureus HI111
Subsystem of AGORA2 Staphylococcus aureus HI111, a genome-scale metabolic model of Staphylococcus aureus HI111, version 2.01. It holds 23 reactions and 14 genes.

- 2 ATP + L-glutamine + H2O + Bicarbonate => 2 ADP + Carbamoyl phosphate + L-glutamate + 2 H+ + phosphate in the cytosol. Carbamoyl-Phosphate Synthase (Glutamine-Hydrolysing) (EC 6.3.5.5), encoded by 1157002.3.840_4.peg or 1157002.3.841_1.peg.
- L-aspartate + Carbamoyl phosphate => N-Carbamoyl-L-aspartate + H+ + phosphate in the cytosol. aspartate carbamoyltransferase (EC 2.1.3.2), encoded by 1157002.3.838_5.peg.
- (S)-dihydroorotate + H2O <=> N-Carbamoyl-L-aspartate + H+ in the cytosol. Dihydroorotase (EC 3.5.2.3), encoded by 1157002.3.839_6.peg.
- ATP + L-glutamine + H2O + UTP => ADP + CTP + L-glutamate + 2 H+ + phosphate in the cytosol. CTP Synthase (Glutamine) (EC 6.3.4.2), encoded by 1157002.3.1817_19.peg.
- (S)-dihydroorotate + Ubiquinone-8 => Orotate + Ubiquinol-8 in the cytosol. dihydoorotic acid dehydrogenase (quinone8) (EC 1.3.5.2), encoded by 1157002.3.2283_7.peg.
- Orotate + 5-Phospho-alpha-D-ribose 1-diphosphate => Orotidine 5-phosphate + Diphosphate in the cytosol. Orotidine-5-phosphate pyrophosphate phosphoribosyltransferase (EC 2.4.2.10), encoded by 1157002.3.843_13.peg.
- H+ + Orotidine 5-phosphate => CO2 + UMP in the cytosol. Orotidine-5-Phosphate Decarboxylase (EC 4.1.1.23), encoded by 1157002.3.842_14.peg.
- (S)-dihydroorotate + Menaquinone 8 => Menaquinol 8 + Orotate in the cytosol. dihydroorotic acid (menaquinone-8) (EC 1.3.5.2), encoded by 1157002.3.2283_7.peg.
- ATP + Uridine => ADP + H+ + UMP in the cytosol. Uridine Kinase (ATP:Uridine) (EC 2.7.1.213, 2.7.1.48), encoded by SW9_RS10655.
- Cytidine + dCTP => CMP + dCDP + H+ in the cytosol. cytidine kinase (dCTP:Cytidine) (EC 2.7.1.48), encoded by SW9_RS10655.
- Cytidine + dUTP => CMP + dUDP + H+ in the cytosol. cytidine kinase (dUTP:Cytidine) (EC 2.7.1.48), encoded by SW9_RS10655.
- Cytidine + dATP => CMP + dADP + H+ in the cytosol. cytidine kinase (dATP:Cytidine) (EC 2.7.1.48), encoded by SW9_RS10655.
- Cytidine + dGTP => CMP + dGDP + H+ in the cytosol. cytidine kinase (dGTP:Cytidine) (EC 2.7.1.48), encoded by SW9_RS10655.
- Cytidine + dTTP => CMP + dTDP + H+ in the cytosol. cytidine kinase (dTTP:Cytidine) (EC 2.7.1.48), encoded by SW9_RS10655.
- GTP + Uridine => GDP + H+ + UMP in the cytosol. uridine kinase (GTP:Uridine) (EC 2.7.1.48), encoded by SW9_RS10655.
- ITP(3-) + Uridine => H+ + IDP(3-) + UMP in the cytosol. uridine kinase (ITP:Uridine) (EC 2.7.1.48), encoded by SW9_RS10655.
- Uridine + UTP => H+ + UDP + UMP in the cytosol. uridine kinase (UTP:Uridine) (EC 2.7.1.48), encoded by SW9_RS10655.
- dCTP + Uridine => dCDP + H+ + UMP in the cytosol. uridine kinase (dCTP:Uridine) (EC 2.7.1.48), encoded by SW9_RS10655.
- dUTP + Uridine => dUDP + H+ + UMP in the cytosol. uridine kinase (dUTP:Uridine) (EC 2.7.1.48), encoded by SW9_RS10655.
- dATP + Uridine => dADP + H+ + UMP in the cytosol. uridine kinase (dATP:Uridine) (EC 2.7.1.48), encoded by SW9_RS10655.
- dGTP + Uridine => dGDP + H+ + UMP in the cytosol. uridine kinase (dGTP:Uridine) (EC 2.7.1.48), encoded by SW9_RS10655.
- dTTP + Uridine => dTDP + H+ + UMP in the cytosol. uridine kinase (dTTP:Uridine) (EC 2.7.1.48), encoded by SW9_RS10655.
- alpha-D-Ribose 5-phosphate + uracil <=> H2O + Pseudouridine 5-phosphate in the cytosol. yUMP synthetase (EC 4.2.1.70), encoded by (SW9_RS13730 and SW9_RS08655) or (unknown gene and SW9_RS10090 and SW9_RS11310 and unknown gene and SW9_RS08290 and unknown gene).

Genes: 1157002.3.838_5.peg, 1157002.3.840_4.peg, 1157002.3.841_1.peg, 1157002.3.1817_19.peg, 1157002.3.2283_7.peg, 1157002.3.839_6.peg, 1157002.3.842_14.peg, 1157002.3.843_13.peg, SW9_RS10655, SW9_RS13730, SW9_RS08655, SW9_RS10090, SW9_RS11310, SW9_RS08290